A KEGG organism pathway
Organism: Leishmania donovani (Eukaryotes > Protists > Euglenozoa > Kinetoplasts)
Derived from the reference map by orthology, which does not show that the pathway is active here.

Reactions
6-Hydroxyhexanoic acid => Adipate semialdehyde. 6-Hydroxyhexanoic acid + NADP+ <=> Adipate semialdehyde + NADPH + H+ (R05231, EC 1.1.1.2). Catalysed by alcohol dehydrogenase (NADP+): LDBPK_230410, LDBPK_272360.

Name of this pathway: Degradation of aromatic compounds - Leishmania donovani
KEGG pathway ldo01220
Class: Pathway map
